C_beijerinckii_13821 (DriesClose/Validation-PaRMMoSaHN): PWY-5386-1
Organism: an organism or community that the file does not name
4 reactions and 3 genes.

1. (R)-S-Lactoylglutathione hydrolase (rxn01274_c0), EC 3.1.2.6, 3.1.2.8
   H2O + (R)-S-Lactoylglutathione → H+ + D-Lactate + GSH  (cytosol)
   Genes: EGBHEG_21610

2. (R)-S-Lactoylglutathione methylglyoxal-lyase (isomerizing) (rxn01834_c0), EC 4.4.1.5
   (R)-S-Lactoylglutathione ⇌ 2-Oxopropanal + GSH  (cytosol)

3. (R)-Lactate:ferricytochrome-c 2-oxidoreductase (rxn00146_c0), EC 1.1.2.4
   2 Cytochrome c3+ + D-Lactate → 2 H+ + Pyruvate + 2 Cytochrome c2+  (cytosol)
   Genes: EGBHEG_05730 or EGBHEG_23600

4. S-(2-Hydroxyacyl)glutathione hydrolase (rxn06584_c0), EC 3.1.2.6, 3.1.2.8
   H2O + S-(2-Hydroxyacyl)glutathione → GSH + 2-Hydroxy carboxylate  (cytosol)
   Genes: EGBHEG_21610

Genes: EGBHEG_05730, EGBHEG_23600, EGBHEG_21610